Volvox_carteri_SEED_model (dengxiao01/model_contorl): Purine metabolism
Organism: Volvox carteri
46 reactions and 22 genes.
The model file names no subsystems; reactions are grouped by the subsystem or pathway that their identifiers have in BiGG, VMH, KEGG or MetaCyc, so a group may be only a fragment of its pathway.

1. ATP:AMP phosphotransferase, EC 2.7.4.3
   ATP + AMP + H+ <-> 2 ADP  (cytosol_0)
   Genes: Vocar20013215m or Vocar20012191m or Vocar20009814m

2. ATP:AMP phosphotransferase, EC 2.7.4.3
   ATP + AMP + H+ <-> 2 ADP  (stroma_0)
   Genes: Vocar20013215m or Vocar20012191m or Vocar20009814m

3. ATP:AMP phosphotransferase, EC 2.7.4.3
   ATP + AMP + H+ <-> 2 ADP  (mitochondria_0)
   Genes: Vocar20013215m or Vocar20012191m or Vocar20009814m

4. ATP:AMP phosphotransferase, EC 2.7.4.3
   ATP + AMP + H+ <-> 2 ADP  (nucleus_0)
   Genes: Vocar20013215m or Vocar20012191m or Vocar20009814m

5. Urea amidohydrolase, EC 3.5.1.5
   H2O + 2 H+ + Urea -> CO2 + 2 NH3  (cytosol_0)
   Genes: unknown gene

6. ATP:adenosine 5'-phosphotransferase, EC 2.7.1.20, 2.7.1.74
   ATP + Adenosine -> ADP + AMP + H+  (cytosol_0)
   Genes: Vocar20005592m

7. ATP GDP phosphotransferase, EC 2.7.4.6
   ATP + GDP <-> ADP + GTP  (cytosol_0)
   Genes: Vocar20012346m or Vocar20012506m

8. ATP GDP phosphotransferase d0, EC 2.7.4.6
   ATP + GDP <-> ADP + GTP  (stroma_0)
   Genes: Vocar20012346m or Vocar20012506m

9. ATP GDP phosphotransferase m0, EC 2.7.4.6
   ATP + GDP <-> ADP + GTP  (mitochondria_0)
   Genes: Vocar20012346m or Vocar20012506m

10. ATP GDP phosphotransferase n0, EC 2.7.4.6
   ATP + GDP <-> ADP + GTP  (nucleus_0)
   Genes: Vocar20012346m or Vocar20012506m

11. ATP GDP phosphotransferase x0, EC 2.7.4.6
   ATP + GDP <-> ADP + GTP  (peroxisome_0)
   Genes: Vocar20012346m or Vocar20012506m

12. 5 phosphoribosylamine diphosphate phospho alpha D ribosyltransferase glutamate amidating d0, EC 2.4.2.14
   H2O + L-Glutamine + PRPP -> PPi + L-Glutamate + H+ + 5-Phosphoribosylamine  (stroma_0)
   Genes: Vocar20004298m

13. 5-Phospho-D-ribosylamine:glycine ligase (ADP-forming), EC 6.3.4.13
   ATP + Glycine + 5-Phosphoribosylamine -> ADP + Phosphate + H+ + GAR  (stroma_0)
   Genes: Vocar20004322m

14. 10 Formyltetrahydrofolate 5 phosphoribosylglycinamide formyltransferase d0, EC 2.1.2.2
   10-Formyltetrahydrofolate + GAR -> H+ + Tetrahydrofolate + N-Formyl-GAR  (stroma_0)
   Genes: Vocar20006328m

15. 5 Phosphoribosylformylglycinamide L glutamine amido ligase ADP forming d0, EC 6.3.5.3
   H2O + ATP + L-Glutamine + N-Formyl-GAR -> ADP + Phosphate + L-Glutamate + H+ + 5'-Phosphoribosylformylglycinamidine  (stroma_0)
   Genes: Vocar20002318m or Vocar20002318m

16. 2 Formamido N1 5 phosphoribosylacetamidine cyclo ligase ADP forming d0, EC 6.3.3.1
   ATP + 5'-Phosphoribosylformylglycinamidine -> ADP + Phosphate + H+ + AIR  (stroma_0)
   Genes: Vocar20012896m

17. 1-(5-Phospho-D-ribosyl)-5-amino-4-imidazolecarboxylate carboxy-lyase, EC 4.1.1.21
   H+ + 5'-Phosphoribosyl-4-carboxy-5-aminoimidazole <-> CO2 + AIR  (stroma_0)
   Genes: Vocar20014313m or Vocar20014313m

18. IMP 1,2-hydrolase (decyclizing), EC 2.1.2.3, 3.5.4.10
   H2O + IMP <-> FAICAR  (stroma_0)
   Genes: Vocar20011091m

19. IMP:NAD+ oxidoreductase, EC 1.1.1.205
   H2O + NAD + IMP <-> NADH + H+ + XMP  (cytosol_0)
   Genes: Vocar20014435m

20. Xanthosine-5'-phosphate:L-glutamine amido-ligase (AMP-forming), EC 6.3.5.2
   H2O + ATP + L-Glutamine + XMP -> PPi + AMP + L-Glutamate + 3 H+ + GMP  (cytosol_0)
   Genes: Vocar20009785m

21. ATP GMP phosphotransferase, EC 2.7.4.8
   ATP + H+ + GMP <-> ADP + GDP  (cytosol_0)
   Genes: unknown gene

22. IMP:L-aspartate ligase (GDP-forming), EC 6.3.4.4
   GTP + L-Aspartate + IMP -> Phosphate + GDP + 2 H+ + Adenylosuccinate  (stroma_0)
   Genes: Vocar20014151m

23. N6 1 2 dicarboxyethylAMP AMP lyase fumarate forming d0, EC 4.3.2.2
   Adenylosuccinate <-> AMP + Fumarate  (stroma_0)
   Genes: Vocar20014777m

24. 1 5 Phosphoribosyl 5 amino 4 N succinocarboxamide imidazole AMP lyase d0, EC 4.3.2.2
   SAICAR <-> H+ + Fumarate + AICAR  (stroma_0)
   Genes: Vocar20014777m

25. 10 Formyltetrahydrofolate 5 phosphoribosyl 5 amino 4 imidazolecarboxamide formyltransferase d0, EC 2.1.2.3
   10-Formyltetrahydrofolate + AICAR -> Tetrahydrofolate + FAICAR  (stroma_0)
   Genes: Vocar20011091m

26. ATP dADP phosphotransferase, EC 2.7.4.6
   ATP + dADP <-> ADP + dATP  (cytosol_0)
   Genes: Vocar20012346m or Vocar20012506m

27. ATP dADP phosphotransferase d0, EC 2.7.4.6
   ATP + dADP <-> ADP + dATP  (stroma_0)
   Genes: Vocar20012346m or Vocar20012506m

28. ATP dADP phosphotransferase m0, EC 2.7.4.6
   ATP + dADP <-> ADP + dATP  (mitochondria_0)
   Genes: Vocar20012346m or Vocar20012506m

29. ATP dADP phosphotransferase n0, EC 2.7.4.6
   ATP + dADP <-> ADP + dATP  (nucleus_0)
   Genes: Vocar20012346m or Vocar20012506m

30. ATP dADP phosphotransferase x0, EC 2.7.4.6
   ATP + dADP <-> ADP + dATP  (peroxisome_0)
   Genes: Vocar20012346m or Vocar20012506m

31. ATP dGDP phosphotransferase, EC 2.7.4.6
   ATP + dGDP <-> ADP + dGTP  (cytosol_0)
   Genes: Vocar20012346m or Vocar20012506m

32. ATP dGDP phosphotransferase d0, EC 2.7.4.6
   ATP + dGDP <-> ADP + dGTP  (stroma_0)
   Genes: Vocar20012346m or Vocar20012506m

33. ATP dGDP phosphotransferase m0, EC 2.7.4.6
   ATP + dGDP <-> ADP + dGTP  (mitochondria_0)
   Genes: Vocar20012346m or Vocar20012506m

34. ATP dGDP phosphotransferase n0, EC 2.7.4.6
   ATP + dGDP <-> ADP + dGTP  (nucleus_0)
   Genes: Vocar20012346m or Vocar20012506m

35. ATP dGDP phosphotransferase x0, EC 2.7.4.6
   ATP + dGDP <-> ADP + dGTP  (peroxisome_0)
   Genes: Vocar20012346m or Vocar20012506m

36. 5 Phosphoribosylformylglycinamide L glutamine amido ligase ADP forming m0, EC 6.3.5.3
   H2O + ATP + L-Glutamine + N-Formyl-GAR -> ADP + Phosphate + L-Glutamate + H+ + 5'-Phosphoribosylformylglycinamidine  (mitochondria_0)
   Genes: Vocar20002318m or Vocar20002318m

37. 1 5 Phosphoribosyl 5 amino 4 carboxyimidazole L aspartate ligase ADP forming d0, EC 6.3.2.6
   ATP + L-Aspartate + 5'-Phosphoribosyl-4-carboxy-5-aminoimidazole -> ADP + Phosphate + H+ + SAICAR  (stroma_0)
   Genes: Vocar20001804m or Vocar20007282m

38. Guanosine ribohydrolase, EC 3.2.2.1
   H2O + Guanosine <-> Guanine + beta-D-Ribofuranose  (cytosol_0)
   Genes: unknown gene

39. GMP diphosphate 5 phospho alpha D ribosyltransferase, EC 2.4.2.22, 2.4.2.7, 2.4.2.8
   PRPP + Guanine -> PPi + H+ + GMP  (cytosol_0)
   Genes: Vocar20011329m

40. N ribosyladenine ribohydrolase, EC 3.2.2.1, 3.2.2.7
   H2O + Adenosine <-> Adenine + beta-D-Ribofuranose  (cytosol_0)
   Genes: Vocar20002469m

41. AMP diphosphate phospho D ribosyltransferase, EC 2.4.2.7, 2.4.2.8
   PRPP + Adenine -> PPi + AMP + H+  (cytosol_0)
   Genes: Vocar20010698m

42. sulfate adenylyltransferase, EC 2.7.7.4
   ATP + Sulfate -> PPi + APS  (cytosol_0)
   Genes: unknown gene

43. ATP:adenylylsulfate 3'-phosphotransferase, EC 2.7.1.25
   ATP + APS -> ADP + 3-phosphoadenylylsulfate + H+  (cytosol_0)
   Genes: unknown gene

44. sulfate adenylyltransferase d0, EC 2.7.7.4
   ATP + Sulfate -> PPi + APS  (stroma_0)
   Genes: unknown gene

45. ATP:adenylylsulfate 3'-phosphotransferase, EC 2.7.1.25
   ATP + APS -> ADP + 3-phosphoadenylylsulfate + H+  (stroma_0)
   Genes: unknown gene

46. sulfate adenylyltransferase n0, EC 2.7.7.4
   ATP + Sulfate -> PPi + APS  (nucleus_0)
   Genes: unknown gene